One subsystem of v1 (niazchebuet/mazie_CH), a genome-scale metabolic model of Zea mays: 102 reactions and 81 genes (part 1 of 2).
The model file names no subsystems; reactions are grouped by the subsystem or pathway that their identifiers have in BiGG, VMH, KEGG or MetaCyc, so a group may be only a fragment of its pathway.

1. L-Tryptophan 2-oxoglutarate aminotransferase
   2-Ketoglutarate + L-Tryptophan → Glt + Indole_Pyruvate  ( Bundle sheath cytosol)
   Genes: LOC103634861 [GRMZM2G127308] or LOC100272716 [GRMZM2G127160] or LOC103634861 [GRMZM2G127308] or LOC100193435 [GRMZM2G141810] or LOC103634861 [GRMZM2G127308] or LOC103649700 [GRMZM2G066345] or LOC100272716 [GRMZM2G127160] or LOC100193435 [GRMZM2G141810] or LOC100272716 [GRMZM2G127160] or LOC103649700 [GRMZM2G066345] or LOC100193435 [GRMZM2G141810] or LOC103649700 [GRMZM2G066345]

2. 3-(indol-3-yl)pyruvate carboxy-lyase [(2-indol-3-yl)acetaldehyde-forming]
   Indole_Pyruvate → CO2 + Indole_Acetaldehyde  ( Bundle sheath cytosol)

3. Tryptamine oxygen oxidoreductase(deaminating)
   H2O + Oxygen + Tryptamine ⇌ Ammonia + Hydrogen Peroxide + Indole_Acetaldehyde  ( Bundle sheath cytosol)
   Genes: LOC100382182 [GRMZM2G059151] or LOC100280449 [GRMZM2G042502] or LOC100382182 [GRMZM2G059151] or LOC100193340 [GRMZM2G123371] or LOC100280449 [GRMZM2G042502] or LOC100193340 [GRMZM2G123371]

4. indole-3-acetaldehyde oxygen oxidoreductase
   H2O + Oxygen + Indole_Acetaldehyde → Hydrogen Peroxide + Indole Acetate Auxin  ( Bundle sheath cytosol)
   Genes: LOC103644157 [GRMZM2G141473]

5. rxn02223
   Oxygen + Indole Acetate Auxin ⇌ 2-Formaminobenzoylacetate  ( Bundle sheath cytosol)
   Genes: GRMZM2G062056

6. L-Tryptophan 2-oxoglutarate aminotransferase
   2-Ketoglutarate + L-Tryptophan → Glt + Indole_Pyruvate  ( Mesophyll cytosol)
   Genes: LOC103634861 [GRMZM2G127308] or LOC100272716 [GRMZM2G127160] or LOC103634861 [GRMZM2G127308] or LOC100193435 [GRMZM2G141810] or LOC103634861 [GRMZM2G127308] or LOC103649700 [GRMZM2G066345] or LOC100272716 [GRMZM2G127160] or LOC100193435 [GRMZM2G141810] or LOC100272716 [GRMZM2G127160] or LOC103649700 [GRMZM2G066345] or LOC100193435 [GRMZM2G141810] or LOC103649700 [GRMZM2G066345]

7. 3-(indol-3-yl)pyruvate carboxy-lyase [(2-indol-3-yl)acetaldehyde-forming]
   Indole_Pyruvate → CO2 + Indole_Acetaldehyde  ( Mesophyll cytosol)

8. Tryptamine oxygen oxidoreductase(deaminating)
   H2O + Oxygen + Tryptamine ⇌ Ammonia + Hydrogen Peroxide + Indole_Acetaldehyde  ( Mesophyll cytosol)
   Genes: LOC100382182 [GRMZM2G059151] or LOC100280449 [GRMZM2G042502] or LOC100382182 [GRMZM2G059151] or LOC100193340 [GRMZM2G123371] or LOC100280449 [GRMZM2G042502] or LOC100193340 [GRMZM2G123371]

9. indole-3-acetaldehyde oxygen oxidoreductase
   H2O + Oxygen + Indole_Acetaldehyde → Hydrogen Peroxide + Indole Acetate Auxin  ( Mesophyll cytosol)
   Genes: LOC103644157 [GRMZM2G141473]

10. rxn02223
   Oxygen + Indole Acetate Auxin ⇌ 2-Formaminobenzoylacetate  ( Mesophyll cytosol)
   Genes: GRMZM2G062056

11. L-Tryptophan 2-oxoglutarate aminotransferase
   2-Ketoglutarate + L-Tryptophan → Glt + Indole_Pyruvate  ( Mesophyll plastid)
   Genes: LOC103634861 [GRMZM2G127308] or LOC100272716 [GRMZM2G127160] or LOC103634861 [GRMZM2G127308] or LOC100193435 [GRMZM2G141810] or LOC103634861 [GRMZM2G127308] or LOC103649700 [GRMZM2G066345] or LOC100272716 [GRMZM2G127160] or LOC100193435 [GRMZM2G141810] or LOC100272716 [GRMZM2G127160] or LOC103649700 [GRMZM2G066345] or LOC100193435 [GRMZM2G141810] or LOC103649700 [GRMZM2G066345]

12. L-Tryptophan decarboxy-lyase
   L-Tryptophan → CO2 + Tryptamine  ( Bundle sheath cytosol)
   Genes: LOC100274380 [GRMZM2G108514]

13. tryptamine,NADPH oxygen oxidoreductase (N-hydroxylating)
   Oxygen + NADPH + Tryptamine → H2O + NADP + N-Hydroxyl-Tryptamine  ( Bundle sheath cytosol)
   Genes: LOC103646858 [GRMZM2G141383]

14. L-Tryptophan decarboxy-lyase
   L-Tryptophan → CO2 + Tryptamine  ( Mesophyll cytosol)
   Genes: LOC100274380 [GRMZM2G108514]

15. L-Kynurenine hydrolase
   H2O + L-Kynurenine ⇌ L-Alanine + Anthranilate  ( Bundle sheath plastid)
   Genes: GRMZM2G060470

16. L-Kynurenine hydrolase
   H2O + L-Kynurenine ⇌ L-Alanine + Anthranilate  ( Mesophyll plastid)
   Genes: GRMZM2G060470

17. 2-oxoadipate dehydrogenase complex
   NAD + CoA + 2-Oxoadipate → H+ + NADH + CO2 + Glutaryl-CoA  ( Bundle sheath mitochondria)
   Genes: LOC100381818 [GRMZM2G145595] or LOC100383599 [GRMZM2G152958] or LOC100381818 [GRMZM2G145595] or LOC100280624 [GRMZM2G079538] or LOC100383599 [GRMZM2G152958] or LOC100280624 [GRMZM2G079538]

18. 2-oxoadipate dehydrogenase complex
   CoA + NAD + 2-Oxoadipate → H+ + CO2 + NADH + Glutaryl-CoA  ( Bundle sheath plastid)
   Genes: LOC100381818 [GRMZM2G145595] or LOC100383599 [GRMZM2G152958] or LOC100381818 [GRMZM2G145595] or LOC100280624 [GRMZM2G079538] or LOC100383599 [GRMZM2G152958] or LOC100280624 [GRMZM2G079538]

19. 2-oxoadipate dehydrogenase complex
   NAD + CoA + 2-Oxoadipate → H+ + NADH + CO2 + Glutaryl-CoA  ( Mesophyll mitochondria)
   Genes: LOC100381818 [GRMZM2G145595] or LOC100383599 [GRMZM2G152958] or LOC100381818 [GRMZM2G145595] or LOC100280624 [GRMZM2G079538] or LOC100383599 [GRMZM2G152958] or LOC100280624 [GRMZM2G079538]

20. 2-oxoadipate dehydrogenase complex
   NAD + CoA + 2-Oxoadipate → NADH + CO2 + H+ + Glutaryl-CoA  ( Mesophyll plastid)
   Genes: LOC100381818 [GRMZM2G145595] or LOC100383599 [GRMZM2G152958] or LOC100381818 [GRMZM2G145595] or LOC100280624 [GRMZM2G079538] or LOC100383599 [GRMZM2G152958] or LOC100280624 [GRMZM2G079538]

21. 3-(indol-3-yl)pyruvate carboxy-lyase [(2-indol-3-yl)acetaldehyde-forming]
   Indole_Pyruvate → CO2 + Indole_Acetaldehyde  ( Mesophyll mitochondria)

22. Indole-3-acetaldehyde NAD+ oxidoreductase
   H2O + NAD + Indole_Acetaldehyde ⇌ H+ + NADH + Indole Acetate Auxin  ( Mesophyll mitochondria)
   Genes: LOC100282748 [GRMZM2G130440] or rf2 or LOC542567 [aldh2] or LOC100285809 [GRMZM2G103546] or LOC100284774 [GRMZM2G155502] or LOC100280692 [GRMZM2G169458] or LOC100281700 [GRMZM2G060800] or LOC100382449 [GRMZM2G118800]

23. rxn02223
   Oxygen + Indole Acetate Auxin ⇌ 2-Formaminobenzoylacetate  ( Mesophyll mitochondria)
   Genes: GRMZM2G062056

24. Hydorogen-peroxide:hydrogen-peroxide oxidoreductase
   4 Oxygen + 2 3-Hydroxy-Anthranilate → 2 H+ + 2 Hydrogen Peroxide + 2 O2.- + Cinnavalininate  ( Bundle Sheath Peroxisome)
   Genes: LOC542369 [GRMZM2G088212]

25. 3-Hydroxyanthranilate O-methyltransferase
   S-Adenosyl-L-Methionine + 3-Hydroxy-Anthranilate → Adenosyl-Homo-Cys + 3-Methoxyanthranilate  ( Bundle sheath cytosol)
   Genes: LOC100279709 [GRMZM2G105755] or LOC100283446 [GRMZM2G003038] or LOC100279709 [GRMZM2G105755] or LOC100284053 [GRMZM2G136599] or LOC100279709 [GRMZM2G105755] or AC198353.5_FG004 or LOC100279709 [GRMZM2G105755] or LOC100274531 [GRMZM2G160752] or LOC100279709 [GRMZM2G105755] or LOC100273522 [GRMZM2G037624] or LOC100279709 [GRMZM2G105755] or LOC100383639 [GRMZM2G128648] or LOC100283446 [GRMZM2G003038] or LOC100284053 [GRMZM2G136599] or LOC100283446 [GRMZM2G003038] or AC198353.5_FG004 or LOC100283446 [GRMZM2G003038] or LOC100274531 [GRMZM2G160752] or LOC100283446 [GRMZM2G003038] or LOC100273522 [GRMZM2G037624] or LOC100283446 [GRMZM2G003038] or LOC100383639 [GRMZM2G128648] or LOC100284053 [GRMZM2G136599] or AC198353.5_FG004 or LOC100284053 [GRMZM2G136599] or LOC100274531 [GRMZM2G160752] or LOC100284053 [GRMZM2G136599] or LOC100273522 [GRMZM2G037624] or LOC100284053 [GRMZM2G136599] or LOC100383639 [GRMZM2G128648] or AC198353.5_FG004 or LOC100274531 [GRMZM2G160752] or AC198353.5_FG004 or LOC100273522 [GRMZM2G037624] or AC198353.5_FG004 or LOC100383639 [GRMZM2G128648] or LOC100274531 [GRMZM2G160752] or LOC100273522 [GRMZM2G037624] or LOC100274531 [GRMZM2G160752] or LOC100383639 [GRMZM2G128648] or LOC100273522 [GRMZM2G037624] or LOC100383639 [GRMZM2G128648]

26. 3-Hydroxyanthranilate O-methyltransferase
   S-Adenosyl-L-Methionine + 3-Hydroxy-Anthranilate → Adenosyl-Homo-Cys + 3-Methoxyanthranilate  ( Bundle sheath mitochondria)
   Genes: LOC100279709 [GRMZM2G105755] or LOC100283446 [GRMZM2G003038] or LOC100279709 [GRMZM2G105755] or LOC100284053 [GRMZM2G136599] or LOC100279709 [GRMZM2G105755] or AC198353.5_FG004 or LOC100279709 [GRMZM2G105755] or LOC100274531 [GRMZM2G160752] or LOC100279709 [GRMZM2G105755] or LOC100273522 [GRMZM2G037624] or LOC100279709 [GRMZM2G105755] or LOC100383639 [GRMZM2G128648] or LOC100283446 [GRMZM2G003038] or LOC100284053 [GRMZM2G136599] or LOC100283446 [GRMZM2G003038] or AC198353.5_FG004 or LOC100283446 [GRMZM2G003038] or LOC100274531 [GRMZM2G160752] or LOC100283446 [GRMZM2G003038] or LOC100273522 [GRMZM2G037624] or LOC100283446 [GRMZM2G003038] or LOC100383639 [GRMZM2G128648] or LOC100284053 [GRMZM2G136599] or AC198353.5_FG004 or LOC100284053 [GRMZM2G136599] or LOC100274531 [GRMZM2G160752] or LOC100284053 [GRMZM2G136599] or LOC100273522 [GRMZM2G037624] or LOC100284053 [GRMZM2G136599] or LOC100383639 [GRMZM2G128648] or AC198353.5_FG004 or LOC100274531 [GRMZM2G160752] or AC198353.5_FG004 or LOC100273522 [GRMZM2G037624] or AC198353.5_FG004 or LOC100383639 [GRMZM2G128648] or LOC100274531 [GRMZM2G160752] or LOC100273522 [GRMZM2G037624] or LOC100274531 [GRMZM2G160752] or LOC100383639 [GRMZM2G128648] or LOC100273522 [GRMZM2G037624] or LOC100383639 [GRMZM2G128648]

27. 3-Hydroxyanthranilate O-methyltransferase
   S-Adenosyl-L-Methionine + 3-Hydroxy-Anthranilate → Adenosyl-Homo-Cys + 3-Methoxyanthranilate  ( Bundle sheath plastid)
   Genes: LOC100279709 [GRMZM2G105755] or LOC100283446 [GRMZM2G003038] or LOC100279709 [GRMZM2G105755] or LOC100284053 [GRMZM2G136599] or LOC100279709 [GRMZM2G105755] or AC198353.5_FG004 or LOC100279709 [GRMZM2G105755] or LOC100274531 [GRMZM2G160752] or LOC100279709 [GRMZM2G105755] or LOC100273522 [GRMZM2G037624] or LOC100279709 [GRMZM2G105755] or LOC100383639 [GRMZM2G128648] or LOC100283446 [GRMZM2G003038] or LOC100284053 [GRMZM2G136599] or LOC100283446 [GRMZM2G003038] or AC198353.5_FG004 or LOC100283446 [GRMZM2G003038] or LOC100274531 [GRMZM2G160752] or LOC100283446 [GRMZM2G003038] or LOC100273522 [GRMZM2G037624] or LOC100283446 [GRMZM2G003038] or LOC100383639 [GRMZM2G128648] or LOC100284053 [GRMZM2G136599] or AC198353.5_FG004 or LOC100284053 [GRMZM2G136599] or LOC100274531 [GRMZM2G160752] or LOC100284053 [GRMZM2G136599] or LOC100273522 [GRMZM2G037624] or LOC100284053 [GRMZM2G136599] or LOC100383639 [GRMZM2G128648] or AC198353.5_FG004 or LOC100274531 [GRMZM2G160752] or AC198353.5_FG004 or LOC100273522 [GRMZM2G037624] or AC198353.5_FG004 or LOC100383639 [GRMZM2G128648] or LOC100274531 [GRMZM2G160752] or LOC100273522 [GRMZM2G037624] or LOC100274531 [GRMZM2G160752] or LOC100383639 [GRMZM2G128648] or LOC100273522 [GRMZM2G037624] or LOC100383639 [GRMZM2G128648]

28. 3-Hydroxyanthranilate O-methyltransferase
   S-Adenosyl-L-Methionine + 3-Hydroxy-Anthranilate → Adenosyl-Homo-Cys + 3-Methoxyanthranilate  ( Bundle Sheath Peroxisome)
   Genes: LOC100279709 [GRMZM2G105755] or LOC100283446 [GRMZM2G003038] or LOC100279709 [GRMZM2G105755] or LOC100284053 [GRMZM2G136599] or LOC100279709 [GRMZM2G105755] or AC198353.5_FG004 or LOC100279709 [GRMZM2G105755] or LOC100274531 [GRMZM2G160752] or LOC100279709 [GRMZM2G105755] or LOC100273522 [GRMZM2G037624] or LOC100279709 [GRMZM2G105755] or LOC100383639 [GRMZM2G128648] or LOC100283446 [GRMZM2G003038] or LOC100284053 [GRMZM2G136599] or LOC100283446 [GRMZM2G003038] or AC198353.5_FG004 or LOC100283446 [GRMZM2G003038] or LOC100274531 [GRMZM2G160752] or LOC100283446 [GRMZM2G003038] or LOC100273522 [GRMZM2G037624] or LOC100283446 [GRMZM2G003038] or LOC100383639 [GRMZM2G128648] or LOC100284053 [GRMZM2G136599] or AC198353.5_FG004 or LOC100284053 [GRMZM2G136599] or LOC100274531 [GRMZM2G160752] or LOC100284053 [GRMZM2G136599] or LOC100273522 [GRMZM2G037624] or LOC100284053 [GRMZM2G136599] or LOC100383639 [GRMZM2G128648] or AC198353.5_FG004 or LOC100274531 [GRMZM2G160752] or AC198353.5_FG004 or LOC100273522 [GRMZM2G037624] or AC198353.5_FG004 or LOC100383639 [GRMZM2G128648] or LOC100274531 [GRMZM2G160752] or LOC100273522 [GRMZM2G037624] or LOC100274531 [GRMZM2G160752] or LOC100383639 [GRMZM2G128648] or LOC100273522 [GRMZM2G037624] or LOC100383639 [GRMZM2G128648]

29. 3-Hydroxyanthranilate O-methyltransferase
   S-Adenosyl-L-Methionine + 3-Hydroxy-Anthranilate → Adenosyl-Homo-Cys + 3-Methoxyanthranilate  ( Mesophyll mitochondria)
   Genes: LOC100279709 [GRMZM2G105755] or LOC100283446 [GRMZM2G003038] or LOC100279709 [GRMZM2G105755] or LOC100284053 [GRMZM2G136599] or LOC100279709 [GRMZM2G105755] or AC198353.5_FG004 or LOC100279709 [GRMZM2G105755] or LOC100274531 [GRMZM2G160752] or LOC100279709 [GRMZM2G105755] or LOC100273522 [GRMZM2G037624] or LOC100279709 [GRMZM2G105755] or LOC100383639 [GRMZM2G128648] or LOC100283446 [GRMZM2G003038] or LOC100284053 [GRMZM2G136599] or LOC100283446 [GRMZM2G003038] or AC198353.5_FG004 or LOC100283446 [GRMZM2G003038] or LOC100274531 [GRMZM2G160752] or LOC100283446 [GRMZM2G003038] or LOC100273522 [GRMZM2G037624] or LOC100283446 [GRMZM2G003038] or LOC100383639 [GRMZM2G128648] or LOC100284053 [GRMZM2G136599] or AC198353.5_FG004 or LOC100284053 [GRMZM2G136599] or LOC100274531 [GRMZM2G160752] or LOC100284053 [GRMZM2G136599] or LOC100273522 [GRMZM2G037624] or LOC100284053 [GRMZM2G136599] or LOC100383639 [GRMZM2G128648] or AC198353.5_FG004 or LOC100274531 [GRMZM2G160752] or AC198353.5_FG004 or LOC100273522 [GRMZM2G037624] or AC198353.5_FG004 or LOC100383639 [GRMZM2G128648] or LOC100274531 [GRMZM2G160752] or LOC100273522 [GRMZM2G037624] or LOC100274531 [GRMZM2G160752] or LOC100383639 [GRMZM2G128648] or LOC100273522 [GRMZM2G037624] or LOC100383639 [GRMZM2G128648]

30. 3-Hydroxyanthranilate O-methyltransferase
   S-Adenosyl-L-Methionine + 3-Hydroxy-Anthranilate → Adenosyl-Homo-Cys + 3-Methoxyanthranilate  ( Mesophyll plastid)
   Genes: LOC100279709 [GRMZM2G105755] or LOC100283446 [GRMZM2G003038] or LOC100279709 [GRMZM2G105755] or LOC100284053 [GRMZM2G136599] or LOC100279709 [GRMZM2G105755] or AC198353.5_FG004 or LOC100279709 [GRMZM2G105755] or LOC100274531 [GRMZM2G160752] or LOC100279709 [GRMZM2G105755] or LOC100273522 [GRMZM2G037624] or LOC100279709 [GRMZM2G105755] or LOC100383639 [GRMZM2G128648] or LOC100283446 [GRMZM2G003038] or LOC100284053 [GRMZM2G136599] or LOC100283446 [GRMZM2G003038] or AC198353.5_FG004 or LOC100283446 [GRMZM2G003038] or LOC100274531 [GRMZM2G160752] or LOC100283446 [GRMZM2G003038] or LOC100273522 [GRMZM2G037624] or LOC100283446 [GRMZM2G003038] or LOC100383639 [GRMZM2G128648] or LOC100284053 [GRMZM2G136599] or AC198353.5_FG004 or LOC100284053 [GRMZM2G136599] or LOC100274531 [GRMZM2G160752] or LOC100284053 [GRMZM2G136599] or LOC100273522 [GRMZM2G037624] or LOC100284053 [GRMZM2G136599] or LOC100383639 [GRMZM2G128648] or AC198353.5_FG004 or LOC100274531 [GRMZM2G160752] or AC198353.5_FG004 or LOC100273522 [GRMZM2G037624] or AC198353.5_FG004 or LOC100383639 [GRMZM2G128648] or LOC100274531 [GRMZM2G160752] or LOC100273522 [GRMZM2G037624] or LOC100274531 [GRMZM2G160752] or LOC100383639 [GRMZM2G128648] or LOC100273522 [GRMZM2G037624] or LOC100383639 [GRMZM2G128648]

31. Indole-3-acetaldehyde NAD+ oxidoreductase
   H2O + NAD + Indole_Acetaldehyde ⇌ H+ + NADH + Indole Acetate Auxin  ( Bundle sheath mitochondria)
   Genes: LOC100282748 [GRMZM2G130440] or rf2 or LOC542567 [aldh2] or LOC100285809 [GRMZM2G103546] or LOC100284774 [GRMZM2G155502] or LOC100280692 [GRMZM2G169458] or LOC100281700 [GRMZM2G060800] or LOC100382449 [GRMZM2G118800]

32. rxn02223
   Oxygen + Indole Acetate Auxin ⇌ 2-Formaminobenzoylacetate  ( Bundle sheath mitochondria)
   Genes: GRMZM2G062056

33. 5-Hydroxy-L-tryptophan decarboxy-lyase
   5-Hydroxy-L-Tryptophan ⇌ CO2 + Serotonin  ( Bundle sheath cytosol)
   Genes: LOC100274380 [GRMZM2G108514]

34. serotonin O-methyltransferase
   5-Methyl-Thf + Serotonin → Tetrahydrofolate + 5-Methoxytryptamine  ( Bundle sheath cytosol)
   Genes: LOC100279709 [GRMZM2G105755] or LOC100283446 [GRMZM2G003038] or LOC100279709 [GRMZM2G105755] or LOC100284053 [GRMZM2G136599] or LOC100279709 [GRMZM2G105755] or AC198353.5_FG004 or LOC100279709 [GRMZM2G105755] or LOC100274531 [GRMZM2G160752] or LOC100279709 [GRMZM2G105755] or LOC100273522 [GRMZM2G037624] or LOC100279709 [GRMZM2G105755] or LOC100383639 [GRMZM2G128648] or LOC100283446 [GRMZM2G003038] or LOC100284053 [GRMZM2G136599] or LOC100283446 [GRMZM2G003038] or AC198353.5_FG004 or LOC100283446 [GRMZM2G003038] or LOC100274531 [GRMZM2G160752] or LOC100283446 [GRMZM2G003038] or LOC100273522 [GRMZM2G037624] or LOC100283446 [GRMZM2G003038] or LOC100383639 [GRMZM2G128648] or LOC100284053 [GRMZM2G136599] or AC198353.5_FG004 or LOC100284053 [GRMZM2G136599] or LOC100274531 [GRMZM2G160752] or LOC100284053 [GRMZM2G136599] or LOC100273522 [GRMZM2G037624] or LOC100284053 [GRMZM2G136599] or LOC100383639 [GRMZM2G128648] or AC198353.5_FG004 or LOC100274531 [GRMZM2G160752] or AC198353.5_FG004 or LOC100273522 [GRMZM2G037624] or AC198353.5_FG004 or LOC100383639 [GRMZM2G128648] or LOC100274531 [GRMZM2G160752] or LOC100273522 [GRMZM2G037624] or LOC100274531 [GRMZM2G160752] or LOC100383639 [GRMZM2G128648] or LOC100273522 [GRMZM2G037624] or LOC100383639 [GRMZM2G128648]

35. 5-Hydroxy-L-tryptophan decarboxy-lyase
   5-Hydroxy-L-Tryptophan ⇌ CO2 + Serotonin  ( Bundle sheath mitochondria)
   Genes: LOC100274380 [GRMZM2G108514]

36. serotonin O-methyltransferase
   Serotonin + 5-Methyl-Thf → Tetrahydrofolate + 5-Methoxytryptamine  ( Bundle sheath mitochondria)
   Genes: LOC100279709 [GRMZM2G105755] or LOC100283446 [GRMZM2G003038] or LOC100279709 [GRMZM2G105755] or LOC100284053 [GRMZM2G136599] or LOC100279709 [GRMZM2G105755] or AC198353.5_FG004 or LOC100279709 [GRMZM2G105755] or LOC100274531 [GRMZM2G160752] or LOC100279709 [GRMZM2G105755] or LOC100273522 [GRMZM2G037624] or LOC100279709 [GRMZM2G105755] or LOC100383639 [GRMZM2G128648] or LOC100283446 [GRMZM2G003038] or LOC100284053 [GRMZM2G136599] or LOC100283446 [GRMZM2G003038] or AC198353.5_FG004 or LOC100283446 [GRMZM2G003038] or LOC100274531 [GRMZM2G160752] or LOC100283446 [GRMZM2G003038] or LOC100273522 [GRMZM2G037624] or LOC100283446 [GRMZM2G003038] or LOC100383639 [GRMZM2G128648] or LOC100284053 [GRMZM2G136599] or AC198353.5_FG004 or LOC100284053 [GRMZM2G136599] or LOC100274531 [GRMZM2G160752] or LOC100284053 [GRMZM2G136599] or LOC100273522 [GRMZM2G037624] or LOC100284053 [GRMZM2G136599] or LOC100383639 [GRMZM2G128648] or AC198353.5_FG004 or LOC100274531 [GRMZM2G160752] or AC198353.5_FG004 or LOC100273522 [GRMZM2G037624] or AC198353.5_FG004 or LOC100383639 [GRMZM2G128648] or LOC100274531 [GRMZM2G160752] or LOC100273522 [GRMZM2G037624] or LOC100274531 [GRMZM2G160752] or LOC100383639 [GRMZM2G128648] or LOC100273522 [GRMZM2G037624] or LOC100383639 [GRMZM2G128648]

37. 5-Hydroxy-L-tryptophan decarboxy-lyase
   5-Hydroxy-L-Tryptophan ⇌ CO2 + Serotonin  ( Bundle sheath plastid)
   Genes: LOC100274380 [GRMZM2G108514]

38. serotonin O-methyltransferase
   5-Methyl-Thf + Serotonin → Tetrahydrofolate + 5-Methoxytryptamine  ( Bundle sheath plastid)
   Genes: LOC100279709 [GRMZM2G105755] or LOC100283446 [GRMZM2G003038] or LOC100279709 [GRMZM2G105755] or LOC100284053 [GRMZM2G136599] or LOC100279709 [GRMZM2G105755] or AC198353.5_FG004 or LOC100279709 [GRMZM2G105755] or LOC100274531 [GRMZM2G160752] or LOC100279709 [GRMZM2G105755] or LOC100273522 [GRMZM2G037624] or LOC100279709 [GRMZM2G105755] or LOC100383639 [GRMZM2G128648] or LOC100283446 [GRMZM2G003038] or LOC100284053 [GRMZM2G136599] or LOC100283446 [GRMZM2G003038] or AC198353.5_FG004 or LOC100283446 [GRMZM2G003038] or LOC100274531 [GRMZM2G160752] or LOC100283446 [GRMZM2G003038] or LOC100273522 [GRMZM2G037624] or LOC100283446 [GRMZM2G003038] or LOC100383639 [GRMZM2G128648] or LOC100284053 [GRMZM2G136599] or AC198353.5_FG004 or LOC100284053 [GRMZM2G136599] or LOC100274531 [GRMZM2G160752] or LOC100284053 [GRMZM2G136599] or LOC100273522 [GRMZM2G037624] or LOC100284053 [GRMZM2G136599] or LOC100383639 [GRMZM2G128648] or AC198353.5_FG004 or LOC100274531 [GRMZM2G160752] or AC198353.5_FG004 or LOC100273522 [GRMZM2G037624] or AC198353.5_FG004 or LOC100383639 [GRMZM2G128648] or LOC100274531 [GRMZM2G160752] or LOC100273522 [GRMZM2G037624] or LOC100274531 [GRMZM2G160752] or LOC100383639 [GRMZM2G128648] or LOC100273522 [GRMZM2G037624] or LOC100383639 [GRMZM2G128648]

39. 5-Hydroxy-L-tryptophan decarboxy-lyase
   5-Hydroxy-L-Tryptophan ⇌ CO2 + Serotonin  ( Bundle Sheath Peroxisome)
   Genes: LOC100274380 [GRMZM2G108514]

40. serotonin O-methyltransferase
   5-Methyl-Thf + Serotonin → Tetrahydrofolate + 5-Methoxytryptamine  ( Bundle Sheath Peroxisome)
   Genes: LOC100279709 [GRMZM2G105755] or LOC100283446 [GRMZM2G003038] or LOC100279709 [GRMZM2G105755] or LOC100284053 [GRMZM2G136599] or LOC100279709 [GRMZM2G105755] or AC198353.5_FG004 or LOC100279709 [GRMZM2G105755] or LOC100274531 [GRMZM2G160752] or LOC100279709 [GRMZM2G105755] or LOC100273522 [GRMZM2G037624] or LOC100279709 [GRMZM2G105755] or LOC100383639 [GRMZM2G128648] or LOC100283446 [GRMZM2G003038] or LOC100284053 [GRMZM2G136599] or LOC100283446 [GRMZM2G003038] or AC198353.5_FG004 or LOC100283446 [GRMZM2G003038] or LOC100274531 [GRMZM2G160752] or LOC100283446 [GRMZM2G003038] or LOC100273522 [GRMZM2G037624] or LOC100283446 [GRMZM2G003038] or LOC100383639 [GRMZM2G128648] or LOC100284053 [GRMZM2G136599] or AC198353.5_FG004 or LOC100284053 [GRMZM2G136599] or LOC100274531 [GRMZM2G160752] or LOC100284053 [GRMZM2G136599] or LOC100273522 [GRMZM2G037624] or LOC100284053 [GRMZM2G136599] or LOC100383639 [GRMZM2G128648] or AC198353.5_FG004 or LOC100274531 [GRMZM2G160752] or AC198353.5_FG004 or LOC100273522 [GRMZM2G037624] or AC198353.5_FG004 or LOC100383639 [GRMZM2G128648] or LOC100274531 [GRMZM2G160752] or LOC100273522 [GRMZM2G037624] or LOC100274531 [GRMZM2G160752] or LOC100383639 [GRMZM2G128648] or LOC100273522 [GRMZM2G037624] or LOC100383639 [GRMZM2G128648]

41. 5-Hydroxy-L-tryptophan decarboxy-lyase
   5-Hydroxy-L-Tryptophan ⇌ CO2 + Serotonin  ( Mesophyll cytosol)
   Genes: LOC100274380 [GRMZM2G108514]

42. serotonin O-methyltransferase
   Serotonin + 5-Methyl-Thf → Tetrahydrofolate + 5-Methoxytryptamine  ( Mesophyll cytosol)
   Genes: LOC100279709 [GRMZM2G105755] or LOC100283446 [GRMZM2G003038] or LOC100279709 [GRMZM2G105755] or LOC100284053 [GRMZM2G136599] or LOC100279709 [GRMZM2G105755] or AC198353.5_FG004 or LOC100279709 [GRMZM2G105755] or LOC100274531 [GRMZM2G160752] or LOC100279709 [GRMZM2G105755] or LOC100273522 [GRMZM2G037624] or LOC100279709 [GRMZM2G105755] or LOC100383639 [GRMZM2G128648] or LOC100283446 [GRMZM2G003038] or LOC100284053 [GRMZM2G136599] or LOC100283446 [GRMZM2G003038] or AC198353.5_FG004 or LOC100283446 [GRMZM2G003038] or LOC100274531 [GRMZM2G160752] or LOC100283446 [GRMZM2G003038] or LOC100273522 [GRMZM2G037624] or LOC100283446 [GRMZM2G003038] or LOC100383639 [GRMZM2G128648] or LOC100284053 [GRMZM2G136599] or AC198353.5_FG004 or LOC100284053 [GRMZM2G136599] or LOC100274531 [GRMZM2G160752] or LOC100284053 [GRMZM2G136599] or LOC100273522 [GRMZM2G037624] or LOC100284053 [GRMZM2G136599] or LOC100383639 [GRMZM2G128648] or AC198353.5_FG004 or LOC100274531 [GRMZM2G160752] or AC198353.5_FG004 or LOC100273522 [GRMZM2G037624] or AC198353.5_FG004 or LOC100383639 [GRMZM2G128648] or LOC100274531 [GRMZM2G160752] or LOC100273522 [GRMZM2G037624] or LOC100274531 [GRMZM2G160752] or LOC100383639 [GRMZM2G128648] or LOC100273522 [GRMZM2G037624] or LOC100383639 [GRMZM2G128648]

43. 5-Hydroxy-L-tryptophan decarboxy-lyase
   5-Hydroxy-L-Tryptophan ⇌ CO2 + Serotonin  ( Mesophyll mitochondria)
   Genes: LOC100274380 [GRMZM2G108514]

44. serotonin O-methyltransferase
   Serotonin + 5-Methyl-Thf → Tetrahydrofolate + 5-Methoxytryptamine  ( Mesophyll mitochondria)
   Genes: LOC100279709 [GRMZM2G105755] or LOC100283446 [GRMZM2G003038] or LOC100279709 [GRMZM2G105755] or LOC100284053 [GRMZM2G136599] or LOC100279709 [GRMZM2G105755] or AC198353.5_FG004 or LOC100279709 [GRMZM2G105755] or LOC100274531 [GRMZM2G160752] or LOC100279709 [GRMZM2G105755] or LOC100273522 [GRMZM2G037624] or LOC100279709 [GRMZM2G105755] or LOC100383639 [GRMZM2G128648] or LOC100283446 [GRMZM2G003038] or LOC100284053 [GRMZM2G136599] or LOC100283446 [GRMZM2G003038] or AC198353.5_FG004 or LOC100283446 [GRMZM2G003038] or LOC100274531 [GRMZM2G160752] or LOC100283446 [GRMZM2G003038] or LOC100273522 [GRMZM2G037624] or LOC100283446 [GRMZM2G003038] or LOC100383639 [GRMZM2G128648] or LOC100284053 [GRMZM2G136599] or AC198353.5_FG004 or LOC100284053 [GRMZM2G136599] or LOC100274531 [GRMZM2G160752] or LOC100284053 [GRMZM2G136599] or LOC100273522 [GRMZM2G037624] or LOC100284053 [GRMZM2G136599] or LOC100383639 [GRMZM2G128648] or AC198353.5_FG004 or LOC100274531 [GRMZM2G160752] or AC198353.5_FG004 or LOC100273522 [GRMZM2G037624] or AC198353.5_FG004 or LOC100383639 [GRMZM2G128648] or LOC100274531 [GRMZM2G160752] or LOC100273522 [GRMZM2G037624] or LOC100274531 [GRMZM2G160752] or LOC100383639 [GRMZM2G128648] or LOC100273522 [GRMZM2G037624] or LOC100383639 [GRMZM2G128648]

45. 5-Hydroxy-L-tryptophan decarboxy-lyase
   5-Hydroxy-L-Tryptophan ⇌ CO2 + Serotonin  ( Mesophyll plastid)
   Genes: LOC100274380 [GRMZM2G108514]

46. serotonin O-methyltransferase
   5-Methyl-Thf + Serotonin → Tetrahydrofolate + 5-Methoxytryptamine  ( Mesophyll plastid)
   Genes: LOC100279709 [GRMZM2G105755] or LOC100283446 [GRMZM2G003038] or LOC100279709 [GRMZM2G105755] or LOC100284053 [GRMZM2G136599] or LOC100279709 [GRMZM2G105755] or AC198353.5_FG004 or LOC100279709 [GRMZM2G105755] or LOC100274531 [GRMZM2G160752] or LOC100279709 [GRMZM2G105755] or LOC100273522 [GRMZM2G037624] or LOC100279709 [GRMZM2G105755] or LOC100383639 [GRMZM2G128648] or LOC100283446 [GRMZM2G003038] or LOC100284053 [GRMZM2G136599] or LOC100283446 [GRMZM2G003038] or AC198353.5_FG004 or LOC100283446 [GRMZM2G003038] or LOC100274531 [GRMZM2G160752] or LOC100283446 [GRMZM2G003038] or LOC100273522 [GRMZM2G037624] or LOC100283446 [GRMZM2G003038] or LOC100383639 [GRMZM2G128648] or LOC100284053 [GRMZM2G136599] or AC198353.5_FG004 or LOC100284053 [GRMZM2G136599] or LOC100274531 [GRMZM2G160752] or LOC100284053 [GRMZM2G136599] or LOC100273522 [GRMZM2G037624] or LOC100284053 [GRMZM2G136599] or LOC100383639 [GRMZM2G128648] or AC198353.5_FG004 or LOC100274531 [GRMZM2G160752] or AC198353.5_FG004 or LOC100273522 [GRMZM2G037624] or AC198353.5_FG004 or LOC100383639 [GRMZM2G128648] or LOC100274531 [GRMZM2G160752] or LOC100273522 [GRMZM2G037624] or LOC100274531 [GRMZM2G160752] or LOC100383639 [GRMZM2G128648] or LOC100273522 [GRMZM2G037624] or LOC100383639 [GRMZM2G128648]

47. rxn02223
   Oxygen + Indole Acetate Auxin ⇌ 2-Formaminobenzoylacetate  ( Bundle Sheath Peroxisome)
   Genes: GRMZM2G062056

48. rxn02781
   S-Adenosyl-L-Methionine + Xanthurenic Acid → Adenosyl-Homo-Cys + 8-Methoxykynurenate  ( Bundle sheath cytosol)
   Genes: LOC100279709 [GRMZM2G105755] or LOC100283446 [GRMZM2G003038] or LOC100279709 [GRMZM2G105755] or LOC100284053 [GRMZM2G136599] or LOC100279709 [GRMZM2G105755] or AC198353.5_FG004 or LOC100279709 [GRMZM2G105755] or LOC100274531 [GRMZM2G160752] or LOC100279709 [GRMZM2G105755] or LOC100273522 [GRMZM2G037624] or LOC100283446 [GRMZM2G003038] or LOC100284053 [GRMZM2G136599] or LOC100283446 [GRMZM2G003038] or AC198353.5_FG004 or LOC100283446 [GRMZM2G003038] or LOC100274531 [GRMZM2G160752] or LOC100283446 [GRMZM2G003038] or LOC100273522 [GRMZM2G037624] or LOC100284053 [GRMZM2G136599] or AC198353.5_FG004 or LOC100284053 [GRMZM2G136599] or LOC100274531 [GRMZM2G160752] or LOC100284053 [GRMZM2G136599] or LOC100273522 [GRMZM2G037624] or AC198353.5_FG004 or LOC100274531 [GRMZM2G160752] or AC198353.5_FG004 or LOC100273522 [GRMZM2G037624] or LOC100274531 [GRMZM2G160752] or LOC100273522 [GRMZM2G037624]

49. rxn02781
   S-Adenosyl-L-Methionine + Xanthurenic Acid → Adenosyl-Homo-Cys + 8-Methoxykynurenate  ( Bundle sheath mitochondria)
   Genes: LOC100279709 [GRMZM2G105755] or LOC100283446 [GRMZM2G003038] or LOC100279709 [GRMZM2G105755] or LOC100284053 [GRMZM2G136599] or LOC100279709 [GRMZM2G105755] or AC198353.5_FG004 or LOC100279709 [GRMZM2G105755] or LOC100274531 [GRMZM2G160752] or LOC100279709 [GRMZM2G105755] or LOC100273522 [GRMZM2G037624] or LOC100283446 [GRMZM2G003038] or LOC100284053 [GRMZM2G136599] or LOC100283446 [GRMZM2G003038] or AC198353.5_FG004 or LOC100283446 [GRMZM2G003038] or LOC100274531 [GRMZM2G160752] or LOC100283446 [GRMZM2G003038] or LOC100273522 [GRMZM2G037624] or LOC100284053 [GRMZM2G136599] or AC198353.5_FG004 or LOC100284053 [GRMZM2G136599] or LOC100274531 [GRMZM2G160752] or LOC100284053 [GRMZM2G136599] or LOC100273522 [GRMZM2G037624] or AC198353.5_FG004 or LOC100274531 [GRMZM2G160752] or AC198353.5_FG004 or LOC100273522 [GRMZM2G037624] or LOC100274531 [GRMZM2G160752] or LOC100273522 [GRMZM2G037624]

50. rxn02781
   S-Adenosyl-L-Methionine + Xanthurenic Acid → Adenosyl-Homo-Cys + 8-Methoxykynurenate  ( Bundle sheath plastid)
   Genes: LOC100279709 [GRMZM2G105755] or LOC100283446 [GRMZM2G003038] or LOC100279709 [GRMZM2G105755] or LOC100284053 [GRMZM2G136599] or LOC100279709 [GRMZM2G105755] or AC198353.5_FG004 or LOC100279709 [GRMZM2G105755] or LOC100274531 [GRMZM2G160752] or LOC100279709 [GRMZM2G105755] or LOC100273522 [GRMZM2G037624] or LOC100283446 [GRMZM2G003038] or LOC100284053 [GRMZM2G136599] or LOC100283446 [GRMZM2G003038] or AC198353.5_FG004 or LOC100283446 [GRMZM2G003038] or LOC100274531 [GRMZM2G160752] or LOC100283446 [GRMZM2G003038] or LOC100273522 [GRMZM2G037624] or LOC100284053 [GRMZM2G136599] or AC198353.5_FG004 or LOC100284053 [GRMZM2G136599] or LOC100274531 [GRMZM2G160752] or LOC100284053 [GRMZM2G136599] or LOC100273522 [GRMZM2G037624] or AC198353.5_FG004 or LOC100274531 [GRMZM2G160752] or AC198353.5_FG004 or LOC100273522 [GRMZM2G037624] or LOC100274531 [GRMZM2G160752] or LOC100273522 [GRMZM2G037624]

Subsystem: Tryptophan metabolism